Starch and sucrose metabolism in Streptococcus pyogenes serotype M28 (strain MGAS6180)
Subsystem of Path2Models BMID000000141779, a genome-scale metabolic model of Streptococcus pyogenes serotype M28 (strain MGAS6180). It holds 20 reactions and 27 genes.
The model assigns no subsystems; reactions are grouped by the KEGG pathway of their KEGG reaction, so a group may be only a fragment of its pathway. Arrows are two-way because the pipeline did not curate directions.

reaction | equation | compartment | EC | gene rule | PMID
MNXR35757_i: alpha-D-Glucose 6-phosphate ketol-isomerase | beta-D-fructofuranose 6-phosphate(2-) <=> alpha-D-glucose 6-phosphate(2-) | intracellular | 5.3.1.9 | M28_Spy0183 or MetaCyc_GHAD_230_MONOMER | -
MNXR34277_i: alpha-D-Glucose 1-phosphate 1,6-phosphomutase | alpha-D-glucose 6-phosphate(2-) <=> alpha-D-glucose 1-phosphate(2-) | intracellular | 5.4.2.10, 5.4.2.2, 5.4.2.5, 5.4.2.6, 5.4.2.8 | M28_Spy0910 or MetaCyc_GHAD_966_MONOMER or MetaCyc_GHAD_1227_MONOMER | -
MNXR37123_i: UTP:alpha-D-glucose-1-phosphate uridylyltransferase | H(+) + diphosphate(3-) + UDP-D-glucose(2-) <=> H(+) + UTP (3-) + alpha-D-glucose 1-phosphate(2-) | intracellular | 2.7.7.9 | M28_Spy0187 or M28_Spy1886 or MetaCyc_GHAD_234_MONOMER or MetaCyc_GHAD_1961_MONOMER | -
MNXR59323_i: 1,4-alpha-D-Glucan:orthophosphate alpha-D-glucosyltransferase | linear maltodextrin + alpha-D-glucose 1-phosphate(2-) <=> starch + phosphate | intracellular | 2.4.1.1 | M28_Spy1036 | -
MNXR14890_i: ATP:alpha-D-glucose 6-phosphotransferase | H(+) + alpha-D-glucose 6-phosphate(2-) + ADP <=> ATP + alpha-D-glucose | intracellular | 2.7.1.1, 2.7.1.2 | M28_Spy1196 or M28_Spy1352 | -
MNXR11052_i: sucrose alpha-glucohydrolase | sucrose + H2O <=> beta-D-fructofuranose + alpha-D-glucose | intracellular | 3.2.1.20, 3.2.1.21, 3.2.1.22, 3.2.1.26, 3.2.1.48 | M28_Spy1530 or MetaCyc_GHAD_1596_MONOMER | -
MNXR59493_i: D-Glucoside glucohydrolase | H2O + D-glucoside <=> a primary alcohol + alpha-D-glucose | intracellular | 3.2.1.21 | M28_Spy1354 | -
MNXR14508_i: maltose glucohydrolase | maltose + H2O <=> 2 alpha-D-glucose | intracellular | 3.2.1.20 | M28_Spy1037 | -
MNXR14892_i: alpha-D-Glucose 6-phosphate phosphohydrolase | H2O + alpha-D-glucose 6-phosphate(2-) <=> phosphate + alpha-D-glucose | intracellular | 3.1.3.9 | M28_Spy1196 or M28_Spy1352 | -
MNXR35952_i: ATP:D-fructose 6-phosphotransferase | H(+) + ADP + beta-D-fructofuranose 6-phosphate(2-) <=> beta-D-fructofuranose + ATP | intracellular | 2.7.1.1, 2.7.1.4 | M28_Spy1526 or MetaCyc_GHAD_1592_MONOMER | -
MNXR57585_i: Sucrose 6-phosphate fructohydrolase | H2O + Sucrose 6-phosphate <=> beta-D-fructofuranose + alpha-D-glucose 6-phosphate(2-) | intracellular | 3.2.1.26, 3.2.1.- | M28_Spy1530 | -
MNXR24865_i: UDP-glucose:NAD+ 6-oxidoreductase | H2O + UDP-D-glucose(2-) + 2 NAD(+) <=> 3 H(+) + 2 NADH(2-) + UDP-alpha-D-glucuronate(3-) | intracellular | 1.1.1.22 | M28_Spy0437 or M28_Spy1885 or MetaCyc_GHAD_490_MONOMER or MetaCyc_GHAD_1960_MONOMER | -
MNXR14507_i: cellobiose glucohydrolase | H2O + cellobiose <=> 2 beta-D-glucose | intracellular | 3.2.1.21 | M28_Spy1354 | -
MNXR35780_i: 1,4-beta-D-Glucan glucohydrolase | H2O + Cellulose <=> beta-D-glucose + Cellulose | intracellular | 3.2.1.21 | M28_Spy1354 | -
MNXR59190_i: protein-Npi-phospho-L-histidine:sugar phosphotransferase | 2 H(+) + Sucrose 6-phosphate + Protein histidine <=> sucrose + Protein N(pi)-phospho-L-histidine | intracellular | 2.7.1.69 | M28_Spy1529 | -
MNXR15148_i: R02780 | 2 H(+) + alpha,alpha-trehalose 6-phosphate(2-) + Protein histidine <=> alpha,alpha-trehalose + Protein N(pi)-phospho-L-histidine | intracellular | 2.7.1.69 | M28_Spy1678 or M28_Spy1768 | -
MNXR15560_i: Protein-N(pai)-phosphohistidine:sugar N(pai)-phosphotransferase | 2 H(+) + maltose 6'-phosphate(2-) + Protein histidine <=> maltose + Protein N(pi)-phospho-L-histidine | intracellular | 2.7.1.69 | M28_Spy1678 | -
MNXR59801_i: 1,4-alpha-D-Glucan:1,4-alpha-D-glucan 4-alpha-D-glycosyltransferase | maltose <=> D-glucopyranose + linear maltodextrin | intracellular | 2.4.1.25 | M28_Spy1037 | -
MNXR55962_i: alpha,alpha-Trehalose-6-phosphate phosphoglucohydrolase | H2O + alpha,alpha-trehalose 6-phosphate(2-) <=> D-glucopyranose + beta-D-glucose 6-phosphate(2-) | intracellular | 3.2.1.122, 3.2.1.93 | M28_Spy1767 | -
MNXR6562_i: beta-D-Glucose 1-phosphate 1,6-phosphomutase | beta-D-glucose 1-phosphate(2-) <=> beta-D-glucose 6-phosphate(2-) | intracellular | 5.4.2.6 | MetaCyc_GHAD_560_MONOMER | -

Genes: M28_Spy0183, MetaCyc_GHAD_230_MONOMER, M28_Spy0910, MetaCyc_GHAD_966_MONOMER, MetaCyc_GHAD_1227_MONOMER, M28_Spy1196, M28_Spy1352, M28_Spy0187, M28_Spy1886, MetaCyc_GHAD_234_MONOMER, MetaCyc_GHAD_1961_MONOMER, M28_Spy0437, M28_Spy1885, MetaCyc_GHAD_490_MONOMER, MetaCyc_GHAD_1960_MONOMER, M28_Spy1526, MetaCyc_GHAD_1592_MONOMER, M28_Spy1354, M28_Spy1530, MetaCyc_GHAD_1596_MONOMER, M28_Spy1529, M28_Spy1767, M28_Spy1036, M28_Spy1037, M28_Spy1678, M28_Spy1768, MetaCyc_GHAD_560_MONOMER